Bifidobacterium adolescentis ATCC 15703 (Anna-cell/mimeco): Pentose phosphate pathway
Organism: Bifidobacterium adolescentis ATCC 15703
19 reactions and 15 genes.

reaction | equation | compartment | EC | gene rule | PMID
DRBK: Deoxyribokinase | ATP + 2-deoxy-D-ribose -> 2-deoxy-D-ribose 5-phosphate(2-) + ADP + H+ | cytosol | 2.7.1.15 | 367928.17.peg.1591 | -
FBA3: Sedoheptulose 1,7-bisphosphate D-glyceraldehyde-3-phosphate-lyase | Sedoheptulose 1,7-bisphosphate <-> Dihydroxyacetone phosphate + D-Erythrose 4-phosphate | cytosol | 4.1.2.13 | 367928.17.peg.65 | -
TALA: Transaldolase | Glyceraldehyde 3-phosphate + Sedoheptulose 7-phosphate <-> D-Erythrose 4-phosphate + D-Fructose 6-phosphate | cytosol | 2.2.1.2 | 367928.6.901_41.peg | -
TKT2: Transketolase | D-Erythrose 4-phosphate + D-xylulose 5-phosphate(2-) <-> D-Fructose 6-phosphate + Glyceraldehyde 3-phosphate | cytosol | 2.2.1.1 | 367928.6.900_42.peg | -
TKT1: Transketolase | alpha-D-Ribose 5-phosphate + D-xylulose 5-phosphate(2-) <-> Glyceraldehyde 3-phosphate + Sedoheptulose 7-phosphate | cytosol | 2.2.1.1 | 367928.6.900_42.peg | -
G6PBDH: beta-D-Glucose-6-phosphateNADP+ 1-oxoreductase | beta-D-glucose 6-phosphate + NADP+ <-> 6-phospho-D-glucono-1,5-lactone + H+ + NADPH | cytosol | 1.1.1.49 | 367928.6.684_46.peg | -
PGL: 6-Phosphogluconolactonase | 6-phospho-D-glucono-1,5-lactone + H2O -> 6-Phospho-D-gluconate + H+ | cytosol | 3.1.1.31 | 367928.6.682_31.peg | -
GND: Phosphogluconate Dehydrogenase | 6-Phospho-D-gluconate + NADP+ -> CO2 + NADPH + D-ribulose 5-phosphate(2-) | cytosol | 1.1.1.351, 1.1.1.44 | 367928.6.213_18.peg or 367928.6.681_18.peg | -
RPE: Ribulose 5-Phosphate 3-Epimerase | D-ribulose 5-phosphate(2-) <-> D-xylulose 5-phosphate(2-) | cytosol | 5.1.3.1 | 367928.17.peg.851 | -
XU5PG3PL: D-Xylulose 5-phosphate D-glyceraldehyde-3-phosphate-lyase | phosphate + D-xylulose 5-phosphate(2-) -> Acetyl phosphate + Glyceraldehyde 3-phosphate + H2O | cytosol | 4.1.2.22 | - | -
RPI: Ribose-5-Phosphate Isomerase | alpha-D-Ribose 5-phosphate <-> D-ribulose 5-phosphate(2-) | cytosol | 5.3.1.6 | - | -
G6PDH2: glucose 6-phosphate dehydrogenase | D-Glucose 6-phosphate + NADP+ -> 6-phospho-D-glucono-1,5-lactone + H+ + NADPH | cytosol | - | 367928.6.684_46.peg | -
GNK: gluconokinase | ATP + D-gluconate -> 6-Phospho-D-gluconate + ADP + H+ | cytosol | 2.7.1.12 | 367928.17.peg.219 | -
RBK: Ribokinase | ATP + D-ribose -> ADP + H+ + alpha-D-Ribose 5-phosphate | cytosol | 2.7.1.15 | 367928.17.peg.1591 | -
PRPPS: Phosphoribosylpyrophosphate Synthetase | ATP + alpha-D-Ribose 5-phosphate <-> AMP + H+ + 5-Phospho-alpha-D-ribose 1-diphosphate | cytosol | 2.7.6.1 | 367928.17.peg.971 or 367928.17.peg.1590 | -
RBK_D: D-Ribulokinase | ATP + D-ribulose -> ADP + H+ + D-ribulose 5-phosphate(2-) | cytosol | 2.7.1.47 | 367928.17.peg.1518 | -
RBK_L1: L-ribulokinase (L-ribulose) | ATP + L-Ribulose -> ADP + H+ + L-Ribulose 5-phosphate | cytosol | 2.7.1.16 | 367928.17.peg.1518 | -
XYLTD_Dr: Xylitol Dehydrogenase (D-Xyulose-Forming) | NAD+ + xylitol <-> H+ + NADH + D-xylulose | cytosol | 1.1.1.9 | 367928.17.peg.344 | -
XYLK: Xylulokinase | ATP + D-xylulose -> ADP + H+ + D-xylulose 5-phosphate(2-) | cytosol | 2.7.1.17 | 367928.17.peg.461 | -